Path2Models BMID000000142463: Selenocompound metabolism
Organism: Wolbachia endosymbiont of Drosophila simulans wHa
4 reactions and 4 genes.
The model assigns no subsystems; reactions are grouped by the KEGG pathway of their KEGG reaction, so a group may be only a fragment of its pathway. Arrows are two-way because the pipeline did not curate directions.

1. Hydrogen selenide:NADP+ oxidoreductase, EC 1.8.1.2, 1.8.1.9
   2 H(+) + 3 H2O + 3 NADP(+) + hydrogen selenide <=> 5 H(+) + selenous acid + 3 NADPH  (intracellular)
   Genes: wHa_06400 or wHa_08220

2. Selenomethionine:tRNAMet ligase (AMP-forming), EC 6.1.1.10
   diphosphate(3-) + AMP + Sem-tRNA(Met) <=> L-selenomethionine + ATP + tRNA(Met)  (intracellular)
   Genes: wHa_04910

3. Selenocystathionine L-homocysteine-lyase (deaminating), EC 4.4.1.8
   2 H(+) + NH4(+) + pyruvate + selenohomocysteine <=> 2 H(+) + L-selenocystathionine + H2O  (intracellular)
   Genes: wHa_07780

4. methaneselenol:NADP+ oxidoreductase, EC 1.8.1.9
   2 H2O + 2 NADP(+) + methylselenol <=> 2 H(+) + Methylselenic acid + 2 NADPH  (intracellular)
   Genes: wHa_06400 or wHa_08220

Genes: wHa_06400, wHa_08220, wHa_04910, wHa_07780